# Sulfur cycle - Erwinia sp. LJJL01
KEGG pathway erwl01320
Organism: Erwinia sp. LJJL01 (Prokaryotes > Bacteria > Enterobacteria > Erwinia)
Derived from the reference map by orthology, which does not show that the pathway is active here.
Only part of this genome's gene assignments is listed here.
Class: Pathway map

[Reactions]
* Sulfate => Adenylyl sulfate. ATP + Sulfate <=> Diphosphate + Adenylyl sulfate (R00529, EC 2.7.7.4). Catalysed by sulfate adenylyltransferase subunit 1: cysN (ACLI4M_04800); sulfate adenylyltransferase subunit 2: cysD (ACLI4M_04805).
* Adenylyl sulfate => 3'-Phosphoadenylyl sulfate. ATP + Adenylyl sulfate <=> ADP + 3'-Phosphoadenylyl sulfate (R00509, EC 2.7.1.25). Catalysed by adenylylsulfate kinase: cysC (ACLI4M_04795).
* Sulfite => Hydrogen sulfide. Hydrogen sulfide + 3 NADP+ + 3 H2O <=> Sulfite + 3 NADPH + 3 H+ (R00858, EC 1.8.1.2). Catalysed by sulfite reductase (NADPH) hemoprotein beta-component: cysI (ACLI4M_04830).
* Hydrogen sulfide => L-Cysteine. O-Acetyl-L-serine + Hydrogen sulfide <=> L-Cysteine + Acetate (R00897, EC 2.5.1.47). Catalysed by cysteine synthase: cysK (ACLI4M_03000).

[Modules complete in this genome]
* Cysteine biosynthesis, serine => cysteine (M00021)
